One subsystem of 1496.3136.PATRIC.KEGGprot.bhi (csbl/cdifficile_diet_interactions), a genome-scale metabolic model of an organism or community that the file does not name: 17 reactions and 22 genes.
The model file names no subsystems; reactions are grouped by the subsystem or pathway that their identifiers have in BiGG, VMH, KEGG or MetaCyc, so a group may be only a fragment of its pathway.
Identifiers like cdf:CD630_31030 are KEGG genes, often of other species, which seem to stand in for this genome's matching genes.

- N-Acetylmuramate + Protein N-pros-phosphohistidine <=> 2-acetamido-3-O-[(1R)-1-carboxylatoethyl]-2-deoxy-6-O-phosphonato-beta-D-glucopyranose + Protein histidine in the cytosol. Protein-N(pai)-phosphohistidine:sugar N(pai)-phosphotransferase (EC 2.7.1.69), encoded by cdf:CD630_31030 or cdc:CD196_2357 or pdc:CDIF630_03341.
- N-Acetyl-beta-D-glucosamine + Protein N-pros-phosphohistidine <=> N-Acetyl-D-glucosamine 6-phosphate + Protein histidine in the cytosol. Protein-N(pai)-phosphohistidine:sugar N(pai)-phosphotransferase (EC 2.7.1.69), encoded by cdc:CD196_2881.
- N-Acetyl-D-glucosamine 6-phosphate + H2O <=> Acetate + D-Glucosamine phosphate in the cytosol. N-Acetyl-D-glucosamine-6-phosphate amidohydrolase (EC 3.5.1.25), encoded by cdf:CD630_10100 or cdf:CD630_34530 or tto:Thethe_02000.
- H2O + D-Glucosamine phosphate <=> NH3 + 6-O-phosphonato-beta-D-fructofuranose in the cytosol. D-Glucosamine-6-Phosphate Aminohydrolase (Ketol Isomerizing) (EC 3.5.99.6), encoded by cdf:CD630_10110.
- GLUM + ATP <=> ADP + H+ + D-Glucosamine phosphate in the cytosol. Atp:D-Glucosamine 6-Phosphotransferase (EC 2.7.1.1, 2.7.1.8), encoded by palb:EJC50_28960.
- D-Glucosamine phosphate <=> D-Glucosamine1-phosphate in the cytosol. Phosphoglucosamine Mutase (EC 5.4.2.10), encoded by cdf:CD630_01190.
- D-Glucosamine1-phosphate + Acetyl-CoA => CoA + H+ + N-Acetyl-D-glucosamine1-phosphate in the cytosol. Glucosamine-1-Phosphate N-Acetyltransferase (EC 2.3.1.157), encoded by cdf:CD630_35150.
- N-Acetyl-D-glucosamine1-phosphate + UTP <=> PPi + UDP-N-acetylglucosamine in the cytosol. Udp-N-Acetylglucosamine Diphosphorylase (EC 2.7.7.23), encoded by cdf:CD630_35150.
- Phosphoenolpyruvate + UDP-N-acetylglucosamine => UDP-N-acetylglucosamine enolpyruvate + Phosphate in the cytosol. Phosphoenolpyruvate:Udp-N-Acetyl-D-Glucosamine 1-Carboxyvinyl-Transferase (EC 2.5.1.7), encoded by pdc:CDIF630_00239.
- UDP-MurNAc + NADP <=> NADPH + H+ + UDP-N-acetylglucosamine enolpyruvate in the cytosol. UDP-N-acetylmuramate:NADP+ oxidoreductase (EC 1.1.1.158, 1.3.1.98), encoded by cdf:CD630_34020.
- UDP-MurNAc + NAD <=> NADH + H+ + UDP-N-acetylglucosamine enolpyruvate in the cytosol. UDP-N-acetylmuramate:NADP+ oxidoreductase (EC 1.1.1.158, 1.3.1.98), encoded by cdf:CD630_34020.
- UDP-N-acetylglucosamine => UDP-2-acetamido-2,6-dideoxy-beta-L-arabino-4-hexulose + H2O in the cytosol. Udp-N-Acetylglucosamine Hydro-Lyase (Inverting; Udp-2-Acetamido-2,6-Dideoxy-Beta-L-Arabino-Hexos-4-Ulose-Forming) (EC 4.2.1.115), encoded by gah:GAH_01467.
- UDP-N-acetylglucosamine <=> UDP-N-acetyl-D-mannosamine in the cytosol. UDP-N-acetyl-D-glucosamine 2-epimerase (EC 5.1.3.14), encoded by cdf:CD630_10330.
- N-Acetyl-D-glucosamine 6-phosphate <=> N-Acetylmannosamine 6-phosphate in the cytosol. N-Acetyl-D-glucosamine 6-phosphate 2-epimerase (EC 5.1.3.9), encoded by cdf:CD630_22410 or noe:CLI64_15455 or len:LEP3755_23670.
- 2-acetamido-3-O-[(1R)-1-carboxylatoethyl]-2-deoxy-6-O-phosphonato-beta-D-glucopyranose + H2O <=> D-Lactate + N-Acetyl-D-glucosamine 6-phosphate in the cytosol. N-Acetylmuramate 6-Phosphate Hydro-Lyase (N-Acetyl-D-Glucosamine 6-Phosphate Forming) (EC 4.2.1.126), encoded by cdf:CD630_30460.
- 5-acetamido-3,5-dideoxy-D-glycero-beta-D-galacto-non-2-ulopyranosonate <=> N-Acetyl-D-mannosamine + Pyruvate in the cytosol. N-Acetylneuraminate pyruvate-lyase (N-acetyl-D-mannosamine-forming) (EC 4.1.3.3), encoded by cdf:CD630_22400.
- Chitobiose + H2O <=> 2 N-Acetyl-beta-D-glucosamine in the cytosol. chitobiose N-acetylglucosaminohydrolase (EC 3.2.1.52), encoded by erm:EYR00_13265 or abra:BN85314460.

Genes: cdf:CD630_31030, cdc:CD196_2357, pdc:CDIF630_03341, cdf:CD630_10100, cdf:CD630_34530, tto:Thethe_02000, cdf:CD630_35150, pdc:CDIF630_00239, cdf:CD630_10110, cdf:CD630_22410, noe:CLI64_15455, len:LEP3755_23670, cdf:CD630_30460, cdf:CD630_22400, gah:GAH_01467, cdc:CD196_2881, erm:EYR00_13265, abra:BN85314460, cdf:CD630_34020, palb:EJC50_28960, cdf:CD630_10330, cdf:CD630_01190

Subsystem: Amino sugar and nucleotide sugar metabolism